# Novobiocin biosynthesis - Paenarthrobacter sp. R1
KEGG pathway phrz00401
Organism: Paenarthrobacter sp. R1 (Prokaryotes > Bacteria > Actinomycetota > Paenarthrobacter)
Derived from the reference map by orthology, which does not show that the pathway is active here.
Only part of this genome's gene assignments is listed here.
Class: Metabolism > Biosynthesis of other secondary metabolites

[Reactions]
- L-Tyrosine <=> 3-(4-Hydroxyphenyl)pyruvate. L-Tyrosine + 2-Oxoglutarate <=> 3-(4-Hydroxyphenyl)pyruvate + L-Glutamate (R00734, EC 2.6.1.1, 2.6.1.9). Catalysed by aspartate aminotransferase: QN084_04740, QN084_09215, QN084_19040; histidinol-phosphate aminotransferase: QN084_09135, QN084_19240.
- Prephenate => 3-(4-Hydroxyphenyl)pyruvate. Prephenate + NAD+ <=> 3-(4-Hydroxyphenyl)pyruvate + CO2 + NADH + H+ (R01728, EC 1.3.1.12). Catalysed by prephenate dehydrogenase: QN084_19545.
